Pyrimidine catabolism in an organism or community that the file does not name
Subsystem of SRR9222438.asm1 (Gibbons-Lab/2021_microbiome_course_data), a genome-scale metabolic model of an organism or community that the file does not name. It holds 5 reactions and 5 genes.
The model file names no subsystems; reactions are grouped by the subsystem or pathway that their identifiers have in BiGG, VMH, KEGG or MetaCyc, so a group may be only a fragment of its pathway.

- 5,6-dihydrouracil + H2O => N-Carbamoyl-beta-alanine + H+ in the cytosol. Dihydropyrimidinase (5,6-dihydrouracil) (EC 3.5.2.2), encoded by k141_12_52 or k141_50_9.
- N-Carbamoyl-beta-alanine + H2O + 2 H+ => Beta-Alanine + CO2 + Ammonium in the cytosol. B-ureidopropionase (EC 3.5.1.6), encoded by k141_11_2.
- 5,6-Dihydrothymine + H2O => 3-Ureidoisobutyrate + H+ in the cytosol. Dihydropyrimidinase (dihydrothymine) (EC 3.5.2.2), encoded by k141_50_9.
- 5,6-dihydrouracil + Nicotinamide adenine dinucleotide phosphate <=> H+ + Nicotinamide adenine dinucleotide phosphate - reduced + Uracil in the cytosol. Dihydrouracil dehydrogenase (NADP) (EC 1.3.1.2), encoded by k141_12_48 or k141_19_38.
- 5,6-Dihydrothymine + Nicotinamide adenine dinucleotide phosphate <=> H+ + Nicotinamide adenine dinucleotide phosphate - reduced + Thymine in the cytosol. Dihydrothymin dehydrogenase (NADP) (EC 1.3.1.2), encoded by k141_12_48 or k141_19_38.